Ac/N-end rule pathway in an organism or community that the file does not name
Subsystem of output_orthofinder_from_HS (PaulineGHG/aucomana), a genome-scale metabolic model of an organism or community that the file does not name. It holds 6 reactions and 1 gene.

reaction | equation | compartment | EC | gene rule | PMID
methionine aminopeptidase, type I | an N-terminal-L-methionyl-L-alanyl-[protein] + H2O -> an N-terminal L-alanyl-[protein] + L-methionine | cytosol | - | EC042_0166 | -
methionine aminopeptidase, type I | an N-terminal-L-methionyl-L-cysteinyl-[protein] + H2O -> an N-terminal L-cysteinyl-[protein] + L-methionine | cytosol | - | EC042_0166 | -
methionine aminopeptidase, type I | an N-terminal-L-methionyl-glycyl-[protein] + H2O -> an N-terminal glycyl-[protein] + L-methionine | cytosol | - | EC042_0166 | -
methionine aminopeptidase, type I | an N-terminal-L-methionyl-L-seryl-[protein] + H2O -> an N-terminal L-seryl-[protein] + L-methionine | cytosol | - | EC042_0166 | -
methionine aminopeptidase, type I | an N-terminal-L-methionyl-L-threonyl-[protein] + H2O -> an N-terminal L-threonyl-[protein] + L-methionine | cytosol | - | EC042_0166 | -
methionine aminopeptidase, type I | an N-terminal-L-methionyl-L-valyl-[protein] + H2O -> an N-terminal L-valyl-[protein] + L-methionine | cytosol | - | EC042_0166 | -